Pentose phosphate pathway in Ruminococcus bromii L2-63
Subsystem of AGORA 1.03 Ruminococcus bromii L2-63, a genome-scale metabolic model of Ruminococcus bromii L2-63. It holds 8 reactions and 9 genes.

reaction | equation | compartment | EC | gene rule | PMID
Phosphoribosylpyrophosphate Synthetase | ATP + alpha-D-Ribose 5-phosphate <=> AMP + H+ + 5-Phospho-alpha-D-ribose 1-diphosphate | cytosol | 2.7.6.1 | 657321.5.peg.1318 | -
Ribose-5-Phosphate Isomerase | alpha-D-Ribose 5-phosphate <=> D-ribulose 5-phosphate(2-) | cytosol | 5.3.1.6 | 657321.5.peg.489 | -
Ribulose 5-Phosphate 3-Epimerase | D-ribulose 5-phosphate(2-) <=> D-xylulose 5-phosphate(2-) | cytosol | 5.1.3.1 | 657321.5.peg.1371 or 657321.5.peg.1800 | -
Transketolase | alpha-D-Ribose 5-phosphate + D-xylulose 5-phosphate(2-) <=> Glyceraldehyde 3-phosphate + Sedoheptulose 7-phosphate | cytosol | 2.2.1.1 | 657321.5.peg.1250 and 657321.5.peg.1251 | -
Transketolase | D-Erythrose 4-phosphate + D-xylulose 5-phosphate(2-) <=> D-Fructose 6-phosphate + Glyceraldehyde 3-phosphate | cytosol | 2.2.1.1 | 657321.5.peg.1250 and 657321.5.peg.1251 | -
ATPSedoheptulose 7-phosphate 1-phosphotransferase | ATP + Sedoheptulose 7-phosphate => ADP + H+ + Sedoheptulose 1,7-bisphosphate | cytosol | 2.7.1, 2.7.1.11 | 657321.5.peg.1686 or 657321.5.peg.392 | -
Sedoheptulose 1,7-bisphosphate D-glyceraldehyde-3-phosphate-lyase | Sedoheptulose 1,7-bisphosphate <=> Dihydroxyacetone phosphate + D-Erythrose 4-phosphate | cytosol | 4.1.2, 4.1.2.13 | 657321.5.peg.1629 | -
CTP:Sedoheptulose 7-phosphate 1-phosphotransferase | CTP + Sedoheptulose 7-phosphate <=> CDP + H+ + Sedoheptulose 1,7-bisphosphate | cytosol | - | - | -